2420309.3 (emmamglass/PATHGENN): Valine, leucine and isoleucine biosynthesis
Organism: Streptococcus sp. FDAARGOS_521
3 reactions and 3 genes.
The model file names no subsystems; reactions are grouped by the subsystem or pathway that their identifiers have in BiGG, VMH, KEGG or MetaCyc, so a group may be only a fragment of its pathway.
Gene identifiers with a prefix, such as lrn:CMV25_06685, appear to be sequence matches in KEGG and can belong to other species.

1. Valine--Pyruvate Aminotransferase (rxn29946_c), EC 2.6.1.66
   L-Valine + Pyruvate <=> 3-Methyl-2-oxobutanoate + L-Alanine  (cytosol)
   Genes: lrn:CMV25_06685 or sag:SAG1676

2. Acetolactate Synthase (rxn27667_c), EC 2.2.1.6
   Pyruvate + H+ + 2-Oxobutyrate <=> CO2 + 2-Aceto-2-hydroxybutanoate  (cytosol)
   Genes: sag:SAG1192

3. (S)-2-acetolactate pyruvate-lyase (carboxylating) (rxn30334_c), EC 2.2.1.6, 4.1.3.18
   2 Pyruvate + H+ => CO2 + (2S)-2-hydroxy-2-methyl-3-oxobutanoate  (cytosol)
   Genes: sag:SAG1192